Vitamin B2 metabolism in Enterococcus faecium S658 3
Subsystem of AGORA2 Enterococcus faecium S658 3, a genome-scale metabolic model of Enterococcus faecium S658 3, version 2.01. It holds 4 reactions and 7 genes.

1. Ferroxidase (FERO), EC 1.16.3.1
   4 Fe2+ + 4 H+ + O2 → 4 Fe3+ + 2 H2O  (cytosol)
   Genes: SIS_RS14860 or SIS_RS14660 or SIS_RS04595

2. GTP diphosphokinase (GTPDPK), EC 2.7.6.5
   ATP + GTP → AMP + Guanosine 3-diphosphate 5-triphosphate + H+  (cytosol)
   Genes: (SIS_RS16485 or SIS_RS13975) or SIS_RS13870

3. Riboflavin Kinase (RBFK), EC 2.7.1.26
   ATP + Riboflavin → ADP + FMN + H+  (cytosol)
   Genes: 1157451.3.1080_17_19.peg

4. FMN Adenylyltransferase (FMNAT), EC 2.7.7.2
   ATP + FMN + H+ → FAD + Diphosphate  (cytosol)
   Genes: 1157451.3.1080_17_19.peg

Genes: SIS_RS14860, SIS_RS14660, SIS_RS04595, 1157451.3.1080_17_19.peg, SIS_RS16485, SIS_RS13975, SIS_RS13870